Vitamin B12 metabolism in Bacillus cereus BDRD ST196
Subsystem of AGORA2 Bacillus cereus BDRD ST196, a genome-scale metabolic model of Bacillus cereus BDRD ST196, version 2.01. It holds 12 reactions and 10 genes.

1. Cobinamide adenyltransferase, EC 2.5.1.17
   ATP + Cobinamide + H+ <-> Adenosyl cobinamide + triphosphate(5-)  (cytosol)
   MetaNetX MNXR81868

2. Adenosyl cobinamide kinase, EC 2.7.1.156
   Adenosyl cobinamide + ATP -> Adenosyl cobinamide phosphate + ADP + H+  (cytosol)
   MetaNetX MNXR81559

3. Adenosyl cobinamide phosphate guanyltransferase, EC 2.7.1.156
   Adenosyl cobinamide phosphate + GTP + H+ -> Adenosine-GDP-cobinamide + Diphosphate  (cytosol)
   MetaNetX MNXR356

4. Adenosylcobalamin 5-phosphate synthase, EC 3.1.3.73
   Adenosine-GDP-cobinamide + N1-(alpha-D-ribosyl)-5,6-dimethylbenzimidazole -> Adenosylcobalamin + GMP + H+  (cytosol)
   MetaNetX MNXR81563

5. precorrin-5 C1-methyltransferase, EC 2.1.1.-
   S-Adenosyl-L-methionine + cobalt-precorrin 5 + H2O -> Acetaldehyde + S-Adenosyl-L-homocysteine + cobalt-precorrin 6 + H+  (cytosol)
   Genes: WP_002030397.1 or BCERE0014_RS05335
   MetaNetX MNXR68569

6. S adenosyl L methionine precorrin 1 C methyltransferase
   S-Adenosyl-L-methionine + Precorrin 1 <-> S-Adenosyl-L-homocysteine + dihydrosirohydrochlorin  (cytosol)
   Genes: BCERE0014_RS06415 or BCERE0014_RS09600
   MetaNetX MNXR6043

7. S adenosyl L methionine uroporphyrinogen III C methyltransferase
   S-Adenosyl-L-methionine + Uroporphyrinogen III <-> S-Adenosyl-L-homocysteine + H+ + Precorrin 1  (cytosol)
   Genes: BCERE0014_RS06415 or BCERE0014_RS09600
   MetaNetX MNXR5475

8. sirohydrochlorin dehydrogenase (NAD), EC 1.3.1.76, 2.1.1.107
   dihydrosirohydrochlorin + NAD+ -> H+ + NADH + sirohydrochlorin  (cytosol)
   Genes: 526976.3.3719_2.peg or 526976.3.3721_1.peg or 526976.3.4400_1.peg or 526976.3.4402_2.peg
   MetaNetX MNXR69898

9. sirohydrochlorin ferrochelatase, EC 2.1.1.107, 1.3.1.76, 4.99.1.4
   Fe2+ + sirohydrochlorin -> 3 H+ + Siroheme  (cytosol)
   MetaNetX MNXR69900

10. Oxygen Independent coproporphyrinogen-III oxidase, EC 1.3.99.22
   2 S-Adenosyl-L-methionine + Coproporphyrinogen III -> 2 CO2 + 2 5-Deoxyadenosine + 2 L-methionine + Protoporphyrinogen IX  (cytosol)
   Genes: BCERE0014_RS03990
   MetaNetX MNXR1273

11. cob(I)yrinic acid a,c-diamide adenosyltransferase, EC 2.5.1.17
   ATP + Cob(I)yrinate a,c diamide + H+ -> Adenosyl cobyrinate diamide + triphosphate(5-)  (cytosol)
   Genes: 526976.3.3773_31.peg
   MetaNetX MNXR82082

12. alpha-ribazole 5-phosphate phosphatase, EC 3.1.3.-
   N1-(5-Phospho-alpha-D-ribosyl)-5,6-dimethylbenzimidazole + H2O -> phosphate + N1-(alpha-D-ribosyl)-5,6-dimethylbenzimidazole  (cytosol)
   MetaNetX MNXR4671

Genes: WP_002030397.1, BCERE0014_RS05335, BCERE0014_RS03990, 526976.3.3773_31.peg, BCERE0014_RS06415, BCERE0014_RS09600, 526976.3.3719_2.peg, 526976.3.3721_1.peg, 526976.3.4400_1.peg, 526976.3.4402_2.peg